One subsystem of Prokaryote_Universal (emmamglass/reconstructor), a genome-scale metabolic model of an organism or community that the file does not name: 3 reactions.
The model file names no subsystems; reactions are grouped by the subsystem or pathway that their identifiers have in BiGG, VMH, KEGG or MetaCyc, so a group may be only a fragment of its pathway.

reaction | equation | compartment | EC | gene rule | PMID
Diaminohydroxyphosphoribosylaminopryrimidine Deaminase (25Drapp) | H2O + H+ + 2,5-Diamino-6-(5'-phosphoribosylamino)-4-pyrimidineone -> NH3 + 5-Amino-6--5-phosphoribosylaminouracil | cytosol | 3.5.4.26 | - | -
rxn40951_c | S-Adenosyl-L-methionine + 1,6-didemethyltoxoflavin <-> S-Adenosyl-homocysteine + H+ + 1-demethyltoxoflavin | cytosol | 2.1.1.349 | - | -
rxn41553_c | S-Adenosyl-L-methionine + 1-demethyltoxoflavin <-> S-Adenosyl-homocysteine + H+ + Toxoflavine | cytosol | - | - | -

Subsystem: toxoflavin biosynthesis